One subsystem of Path2Models BMID000000142701, a genome-scale metabolic model of Listeria monocytogenes SLCC2376: 2 reactions and 1 gene.
The model assigns no subsystems; reactions are grouped by the KEGG pathway of their KEGG reaction, so a group may be only a fragment of its pathway. Arrows are two-way because the pipeline did not curate directions.

1. 1-hydroxymethylnaphthalene:NAD+ oxidoreductase, EC 1.1.1.1
   H(+) + NADH(2-) + 1-naphthaldehyde <-> (1-naphthyl)methanol + NAD(+)  (intracellular)
   Genes: LMOSLCC2376_1592
   KEGG R06917

2. (2-naphthyl)methanol:NAD+ oxidoreductase, EC 1.1.1.1, 1.1.1.90
   H(+) + NADH(2-) + 2-naphthaldehyde <-> (2-naphthyl)methanol + NAD(+)  (intracellular)
   Genes: LMOSLCC2376_1592
   KEGG R06927

Subsystem: Naphthalene degradation